Glycerophospholipid metabolism in Bacillus cereus VD102 (part 1 of 2)
Subsystem of AGORA2 Bacillus cereus VD102, a genome-scale metabolic model of Bacillus cereus VD102, version 2.01. It holds 202 reactions and 85 genes.

reaction | equation | compartment | EC | gene rule | PMID
14-methyl-hexa-decanoyl-ACP[acyl-carrier-protein] transferase | 14-methyl-hexa-decanoyl-ACP + CoA <-> acyl carrier protein + fa12coa,Anteiso-C17:0 CoA Anteisoheptadecanoyl-CoA | cytosol | 2.3.1.180 | WP_000516951.1 or IIK_RS05700 | -
2-methylbutanoyl-CoA[acyl-carrier-protein] transferase | 2-methylbutanoyl-CoA(4-) + acyl carrier protein <-> 2-methylbutanoyl-ACP,2-methylbutyryl-ACP + CoA | cytosol | 2.3.1.180 | IIK_RS05700 or WP_000516951.1 | -
12-methyl-tetra-decanoyl-ACP[acyl-carrier-protein] transferase | 12-methyl-tetra-decanoyl-ACP + CoA <-> acyl carrier protein + fa4coa,Anteiso-C15:0 CoA Anteisopentadecanoyl-CoA | cytosol | 2.3.1.180 | IIK_RS05700 or WP_000516951.1 | -
2-methylpropionyl-CoA[acyl-carrier-protein] transferase | acyl carrier protein + isobutyryl-CoA(4-) <-> 2-methylpropionyl-ACP,isobutyryl-ACP + CoA | cytosol | 2.3.1.180 | WP_000516951.1 or IIK_RS05700 | -
14-methyl-pentadecanoyl-ACP[acyl-carrier-protein] transferase | 14-methyl-pentadecanoyl-ACP + CoA <-> acyl carrier protein + fa6coa,Iso-C16:0 CoA Isohexadecanoyl-CoA | cytosol | 2.3.1.180 | WP_000516951.1 or IIK_RS05700 | -
15-methyl-hexa-decanoyl-ACP[acyl-carrier-protein] transferase | 15-methyl-hexa-decanoyl-ACP + CoA <-> acyl carrier protein + fa11coa, Iso-C17:0 CoA Isoheptadecanoyl-CoA | cytosol | 2.3.1.180 | IIK_RS05700 or WP_000516951.1 | -
13-methyl-tetra-decanoyl-ACP[acyl-carrier-protein] transferase | 13-methyl-tetra-decanoyl-ACP + CoA <-> acyl carrier protein + fa3coa,Iso-C15:0 CoA Isopentadecanoyl-CoA | cytosol | 2.3.1.180 | IIK_RS05700 or WP_000516951.1 | -
12-methyl-tridecanoyl-ACP[acyl-carrier-protein] transferase | 12-methyl-tridecanoyl-ACP + CoA <-> acyl carrier protein + fa1coa,Iso-C14:0 CoA Isotetradecanoyl-CoA | cytosol | 2.3.1.180 | WP_000516951.1 or IIK_RS05700 | -
3-methylbutanoyl-CoA[acyl-carrier-protein] transferase | acyl carrier protein + Isovaleryl-CoA <-> 3-methylbutanoyl-ACP,isovaleryl-ACP + CoA | cytosol | 2.3.1.180 | IIK_RS05700 or WP_000516951.1 | -
hexadecanoyl-ACP[acyl-carrier-protein] transferase | CoA + Palmitoyl-ACP (n-C16:0ACP) <-> acyl carrier protein + Palmitoyl-CoA (n-C16:0CoA) | cytosol | 2.3.1.180 | IIK_RS05700 or WP_000516951.1 | -
stearyl-ACP[acyl-carrier-protein] transferase | CoA + Octadecanoyl-ACP (n-C18:0ACP) <-> acyl carrier protein + Stearoyl-CoA (n-C18:0CoA) | cytosol | 2.3.1.180 | IIK_RS05700 or WP_000516951.1 | -
tetradecanoyl-ACP[acyl-carrier-protein] transferase | CoA + Myristoyl-ACP (n-C14:0ACP) <-> acyl carrier protein + Tetradecanoyl-CoA (n-C14:0CoA) | cytosol | 2.3.1.180 | IIK_RS05700 or WP_000516951.1 | -
myristoyl-1-acylglycerol-3-phosphate O-acyltransferase | 1-tetradecanoyl-sn-glycerol 3-phosphate + Tetradecanoyl-CoA (n-C14:0CoA) -> CoA + 1,2-ditetradecanoyl-sn-glycerol 3-phosphate | cytosol | 2.3.1.51 | IIK_RS13120 or IIK_RS23370 or WP_000277774.1 or WP_000616592.1 | -
CDP-diacylglycerol synthetase (n-C14:0) | CTP + H+ + 1,2-ditetradecanoyl-sn-glycerol 3-phosphate -> CDP-1,2-ditetradecanoylglycerol + Diphosphate | cytosol | 2.7.7.41 | WP_000813584.1 or IIK_RS05850 | -
Phosphatidylglycerol synthase (n-C14:0) | CDP-1,2-ditetradecanoylglycerol + Glycerol 3-phosphate -> CMP + H+ + Phosphatidylglycerophosphate (ditetradecanoyl, n-C14:0) | cytosol | 2.7.8.5 | IIK_RS06050 or WP_001052963.1 | -
phosphatidylglycerol phosphate phosphatase (n-C14:0) | H2O + Phosphatidylglycerophosphate (ditetradecanoyl, n-C14:0) -> Phosphatidylglycerol (ditetradecanoyl, n-C14:0) + phosphate | cytosol | 3.1.3.27 | WP_000665103.1 or (IIK_RS17680 or IIK_RS12785 or IIK_RS00785) | -
myristoyl-cardiolipin synthase | 2 Phosphatidylglycerol (ditetradecanoyl, n-C14:0) <-> cardiolipin (tetratetradecanoyl, n-C14:0) + Glycerol | cytosol | 2.7.8.- | IIK_RS28355 or IIK_RS18190 or IIK_RS15305 or IIK_RS21075 or IIK_RS25190 or IIK_RS13920 | -
palmitoyl-cardiolipin synthase | 2 Phosphatidylglycerol (dihexadecanoyl, n-C16:0) <-> cardiolipin (tetrahexadecanoyl, n-C16:0) + Glycerol | cytosol | 2.7.8.- | IIK_RS21075 or IIK_RS15305 or IIK_RS25190 or IIK_RS13920 or IIK_RS28355 or IIK_RS18190 | -
stearoyl-cardiolipin synthase | 2 Phosphatidylglycerol (dioctadecanoyl, n-C18:0) <-> cardiolipin (tetraoctadecanoyl, n-C18:0) + Glycerol | cytosol | 2.7.8.- | IIK_RS25190 or IIK_RS13920 or IIK_RS21075 or IIK_RS15305 or IIK_RS18190 or IIK_RS28355 | -
anteisopentadecanoyl-cardiolipin synthase | 2 Phosphatidylglycerol (12-methyl-tetradecanoyl, anteiso-C15) <-> cardiolipin (12-methyl-tetradecanoyl, anteiso-C15) + Glycerol | cytosol | 2.7.8.- | IIK_RS25190 or IIK_RS13920 or IIK_RS15305 or IIK_RS21075 or IIK_RS18190 or IIK_RS28355 | -
anteisoheptadecanoyl-cardiolipin synthase | 2 Phosphatidylglycerol (14-methyl-hexadecanoyl, anteiso-C17) <-> cardiolipin (14-methyl-hexadecanoyl, anteiso-C17) + Glycerol | cytosol | 2.7.8.- | IIK_RS13920 or IIK_RS25190 or IIK_RS15305 or IIK_RS21075 or IIK_RS18190 or IIK_RS28355 | -
isotetradecanoyl-cardiolipin synthase | 2 Phosphatidylglycerol (12-methyltridecanoyl, iso-C14) <-> cardiolipin (12-methyl-tridecanoyl, iso-C14) + Glycerol | cytosol | 2.7.8.- | IIK_RS13920 or IIK_RS25190 or IIK_RS15305 or IIK_RS21075 or IIK_RS18190 or IIK_RS28355 | -
isopentadecanoyl-cardiolipin synthase | 2 Phosphatidylglycerol (13-methyltetradecanoyl, iso-C15) <-> cardiolipin (13-methyl-tetradecanoyl, iso-C15) + Glycerol | cytosol | 2.7.8.- | IIK_RS18190 or IIK_RS28355 or IIK_RS25190 or IIK_RS13920 or IIK_RS15305 or IIK_RS21075 | -
isohexadecanoyl-cardiolipin synthase | 2 Phosphatidylglycerol (14-methylpentadecanoyl, iso-C16) <-> cardiolipin (14-methyl-pentadecanoyl, iso-C16) + Glycerol | cytosol | 2.7.8.- | IIK_RS15305 or IIK_RS21075 or IIK_RS25190 or IIK_RS13920 or IIK_RS28355 or IIK_RS18190 | -
isoheptadecanoyl-cardiolipin synthase | 2 Phosphatidylglycerol (15-methyl-hexadecanoyl, iso-C17) <-> cardiolipin (15-methyl-hexadecanoyl, iso-C17) + Glycerol | cytosol | 2.7.8.- | IIK_RS15305 or IIK_RS21075 or IIK_RS13920 or IIK_RS25190 or IIK_RS28355 or IIK_RS18190 | -
Glycerol Kinase | ATP + Glycerol -> ADP + Glycerol 3-phosphate + H+ | cytosol | 2.7.1.30 | IIK_RS19040 or WP_000759992.1 | -
glycerol-3-phosphate acyltransferase (C12:0) | Dodecanoyl-ACP (n-C12:0ACP) + Glycerol 3-phosphate -> 1-acyl-sn-glycerol 3-phosphate(2-) + acyl carrier protein | cytosol | 2.3.1.15 | (WP_000610858.1 or WP_000258966.1) or (IIK_RS06940 and IIK_RS05695) | -
1-tetradecanoyl-sn-glycerol 3-phosphate O-acyltransferase (n-C12:0) | 1-acyl-sn-glycerol 3-phosphate(2-) + Dodecanoyl-ACP (n-C12:0ACP) -> acyl carrier protein + 1,2-didodecanoyl-sn-glycerol 3-phosphate | cytosol | 2.3.1.51 | IIK_RS13120 or IIK_RS23370 or WP_000277774.1 or WP_000616592.1 | -
CDP-diacylglycerol synthetase (n-C12:0) | CTP + H+ + 1,2-didodecanoyl-sn-glycerol 3-phosphate -> CDP-1,2-didodecanoylglycerol + Diphosphate | cytosol | 2.7.7.41 | IIK_RS05850 or WP_000813584.1 | -
Phosphatidylglycerol synthase (n-C12:0) | CDP-1,2-didodecanoylglycerol + Glycerol 3-phosphate -> CMP + H+ + Phosphatidylglycerophosphate (didodecanoyl, n-C12:0) | cytosol | 2.7.8.5 | IIK_RS06050 or WP_001052963.1 | -
phosphatidylglycerol phosphate phosphatase (n-C14:0) | H2O + Phosphatidylglycerophosphate (didodecanoyl, n-C12:0) -> Phosphatidylglycerol (didodecanoyl, n-C12:0) + phosphate | cytosol | 3.1.3.27 | WP_000665103.1 or (IIK_RS12785 or IIK_RS17680 or IIK_RS00785) | -
Phosphatidylserine syntase (n-C12:0) | CDP-1,2-didodecanoylglycerol + L-serine -> CMP + H+ + phosphatidylserine (didodecanoyl, n-C12:0) | cytosol | 2.7.8.8 | IIK_RS17035 or IIK_RS19335 or WP_000285422.1 or WP_001996837.1 | -
Phosphatidylserine decarboxylase (n-C12:0) | H+ + phosphatidylserine (didodecanoyl, n-C12:0) -> CO2 + phosphatidylethanolamine (didodecanoyl, n-C12:0) | cytosol | 4.1.1.65 | WP_001254995.1 or IIK_RS03065 | -
Lysophospholipase L1 (2-acylglycerophosphotidate, n-C12:0) | 1-acyl-sn-glycerol 3-phosphate(2-) + H2O -> laurate + Glycerol 3-phosphate + H+ | cytosol | 3.1.1.5 | IIK_RS15015 or IIK_RS00795 | -
glycerol-3-phosphate acyltransferase (C14:0) | Glycerol 3-phosphate + Myristoyl-ACP (n-C14:0ACP) -> 1-tetradecanoyl-sn-glycerol 3-phosphate + acyl carrier protein | cytosol | 2.3.1.15 | (WP_000610858.1 or WP_000258966.1) or (IIK_RS06940 and IIK_RS05695) | -
1-tetradecanoyl-sn-glycerol 3-phosphate O-acyltransferase (n-C14:0) | 1-tetradecanoyl-sn-glycerol 3-phosphate + Myristoyl-ACP (n-C14:0ACP) -> acyl carrier protein + 1,2-ditetradecanoyl-sn-glycerol 3-phosphate | cytosol | 2.3.1.51 | WP_000616592.1 or IIK_RS13120 or IIK_RS23370 or WP_000277774.1 | -
Lysophospholipase L1 (2-acylglycerophosphotidate, n-C14:0) | 1-tetradecanoyl-sn-glycerol 3-phosphate + H2O -> Glycerol 3-phosphate + H+ + tetradecanoate (n-C14:0) | cytosol | 3.1.1.5 | IIK_RS15015 or IIK_RS00795 | -
glycerol-3-phosphate acyltransferase (C14:1) | Glycerol 3-phosphate + cis-tetradec-7-enoyl-[acyl-carrier protein] (n-C14:1) -> 1-tetradec-7-enoyl-sn-glycerol 3-phosphate + acyl carrier protein | cytosol | 2.3.1.15 | (WP_000610858.1 or WP_000258966.1) or (IIK_RS06940 and IIK_RS05695) | -
1-tetradec-7-enoyl-sn-glycerol 3-phosphate O-acyltransferase (n-C14:1) | 1-tetradec-7-enoyl-sn-glycerol 3-phosphate + cis-tetradec-7-enoyl-[acyl-carrier protein] (n-C14:1) -> acyl carrier protein + 1,2-ditetradec-7-enoyl-sn-glycerol 3-phosphate | cytosol | 2.3.1.51 | WP_000616592.1 or IIK_RS13120 or WP_000277774.1 or IIK_RS23370 | -
CDP-diacylglycerol synthetase (n-C14:1) | CTP + H+ + 1,2-ditetradec-7-enoyl-sn-glycerol 3-phosphate -> CDP-1,2-ditetradec-7-enoylglycerol + Diphosphate | cytosol | 2.7.7.41 | IIK_RS05850 or WP_000813584.1 | -
Phosphatidylglycerol synthase (n-C14:1) | CDP-1,2-ditetradec-7-enoylglycerol + Glycerol 3-phosphate -> CMP + H+ + Phosphatidylglycerophosphate (ditetradec-7-enoyl, n-C14:1) | cytosol | 2.7.8.5 | WP_001052963.1 or IIK_RS06050 | -
phosphatidylglycerol phosphate phosphatase (n-C14:1) | H2O + Phosphatidylglycerophosphate (ditetradec-7-enoyl, n-C14:1) -> Phosphatidylglycerol (ditetradec-7-enoyl, n-C14:1) + phosphate | cytosol | 3.1.3.27 | WP_000665103.1 or (IIK_RS17680 or IIK_RS12785 or IIK_RS00785) | -
Phosphatidylserine syntase (n-C14:1) | CDP-1,2-ditetradec-7-enoylglycerol + L-serine -> CMP + H+ + phosphatidylserine (ditetradec-7-enoyl, n-C14:1) | cytosol | 2.7.8.8 | IIK_RS17035 or IIK_RS19335 or WP_000285422.1 or WP_001996837.1 | -
Phosphatidylserine decarboxylase (n-C14:1) | H+ + phosphatidylserine (ditetradec-7-enoyl, n-C14:1) -> CO2 + phosphatidylethanolamine (ditetradec-7-enoyl, n-C14:1) | cytosol | 4.1.1.65 | IIK_RS03065 or WP_001254995.1 | -
Lysophospholipase L1 (2-acylglycerophosphotidate, n-C14:1) | 1-tetradec-7-enoyl-sn-glycerol 3-phosphate + H2O -> Glycerol 3-phosphate + H+ + tetradecenoate (n-C14:1) | cytosol | 3.1.1.5 | IIK_RS00795 or IIK_RS15015 | -
glycerol-3-phosphate acyltransferase (C16:0) | Glycerol 3-phosphate + Palmitoyl-ACP (n-C16:0ACP) -> 1-hexadecanoyl-sn-glycerol 3-phosphate + acyl carrier protein | cytosol | 2.3.1.15 | (WP_000610858.1 or WP_000258966.1) or (IIK_RS05695 and IIK_RS06940) | -
palmitoyl-1-acylglycerol-3-phosphate O-acyltransferase | 1-hexadecanoyl-sn-glycerol 3-phosphate + Palmitoyl-CoA (n-C16:0CoA) -> CoA + 1,2-dihexadecanoyl-sn-glycerol 3-phosphate | cytosol | 2.3.1.51 | WP_000616592.1 or WP_000277774.1 or IIK_RS23370 or IIK_RS13120 | -
CDP-diacylglycerol synthetase (n-C16:0) | CTP + H+ + 1,2-dihexadecanoyl-sn-glycerol 3-phosphate -> CDP-1,2-dihexadecanoylglycerol + Diphosphate | cytosol | 2.7.7.41 | IIK_RS05850 or WP_000813584.1 | -
Phosphatidylglycerol synthase (n-C16:0) | CDP-1,2-dihexadecanoylglycerol + Glycerol 3-phosphate -> CMP + H+ + Phosphatidylglycerophosphate (dihexadecanoyl, n-C16:0) | cytosol | 2.7.8.5 | IIK_RS06050 or WP_001052963.1 | -
phosphatidylglycerol phosphate phosphatase (n-C16:0) | H2O + Phosphatidylglycerophosphate (dihexadecanoyl, n-C16:0) -> Phosphatidylglycerol (dihexadecanoyl, n-C16:0) + phosphate | cytosol | 3.1.3.27 | WP_000665103.1 or (IIK_RS00785 or IIK_RS12785 or IIK_RS17680) | -
Phosphatidylserine syntase (n-C16:0) | CDP-1,2-dihexadecanoylglycerol + L-serine -> CMP + H+ + phosphatidylserine (dihexadecanoyl, n-C16:0) | cytosol | 2.7.8.8 | IIK_RS17035 or IIK_RS19335 or WP_000285422.1 or WP_001996837.1 | -
Phosphatidylserine decarboxylase (n-C16:0) | H+ + phosphatidylserine (dihexadecanoyl, n-C16:0) -> CO2 + phosphatidylethanolamine (dihexadecanoyl, n-C16:0) | cytosol | 4.1.1.65 | IIK_RS03065 or WP_001254995.1 | -
1-hexadecanoyl-sn-glycerol 3-phosphate O-acyltransferase (n-C16:0) | 1-hexadecanoyl-sn-glycerol 3-phosphate + Palmitoyl-ACP (n-C16:0ACP) -> acyl carrier protein + 1,2-dihexadecanoyl-sn-glycerol 3-phosphate | cytosol | 2.3.1.51 | WP_000616592.1 or IIK_RS13120 or IIK_RS23370 or WP_000277774.1 | -
Lysophospholipase L1 (2-acylglycerophosphotidate, n-C16:0) | 1-hexadecanoyl-sn-glycerol 3-phosphate + H2O -> Glycerol 3-phosphate + H+ + Hexadecanoate (n-C16:0) | cytosol | 3.1.1.5 | IIK_RS00795 or IIK_RS15015 | -
glycerol-3-phosphate acyltransferase (C16:1) | Glycerol 3-phosphate + cis-hexadec-9-enoyl-[acyl-carrier protein] (n-C16:1) -> 1-hexadec-9-enoyl-sn-glycerol 3-phosphate + acyl carrier protein | cytosol | 2.3.1.15 | (WP_000258966.1 or WP_000610858.1) or (IIK_RS05695 and IIK_RS06940) | -
1-hexadec-7-enoyl-sn-glycerol 3-phosphate O-acyltransferase (n-C16:1) | 1-hexadec-9-enoyl-sn-glycerol 3-phosphate + cis-hexadec-9-enoyl-[acyl-carrier protein] (n-C16:1) -> acyl carrier protein + 1,2-dihexadec-9-enoyl-sn-glycerol 3-phosphate | cytosol | 2.3.1.51 | WP_000277774.1 or IIK_RS23370 or IIK_RS13120 or WP_000616592.1 | -
CDP-diacylglycerol synthetase (n-C16:1) | CTP + H+ + 1,2-dihexadec-9-enoyl-sn-glycerol 3-phosphate -> CDP-1,2-dihexadec-9-enoylglycerol + Diphosphate | cytosol | 2.7.7.41 | WP_000813584.1 or IIK_RS05850 | -
Phosphatidylglycerol synthase (n-C16:1) | CDP-1,2-dihexadec-9-enoylglycerol + Glycerol 3-phosphate -> CMP + H+ + Phosphatidylglycerophosphate (dihexadec-9-enoyl, n-C16:1) | cytosol | 2.7.8.5 | WP_001052963.1 or IIK_RS06050 | -
phosphatidylglycerol phosphate phosphatase (n-C16:1) | H2O + Phosphatidylglycerophosphate (dihexadec-9-enoyl, n-C16:1) -> Phosphatidylglycerol (dihexadec-9-enoyl, n-C16:1) + phosphate | cytosol | 3.1.3.27 | WP_000665103.1 or (IIK_RS17680 or IIK_RS12785 or IIK_RS00785) | -
Phosphatidylserine syntase (n-C16:1) | CDP-1,2-dihexadec-9-enoylglycerol + L-serine -> CMP + H+ + phosphatidylserine (dihexadec-9-enoyl, n-C16:1) | cytosol | 2.7.8.8 | IIK_RS17035 or IIK_RS19335 or WP_001996837.1 or WP_000285422.1 | -
Phosphatidylserine decarboxylase (n-C16:1) | H+ + phosphatidylserine (dihexadec-9-enoyl, n-C16:1) -> CO2 + phosphatidylethanolamine (dihexadec-9enoyl, n-C16:1) | cytosol | 4.1.1.65 | IIK_RS03065 or WP_001254995.1 | -
Lysophospholipase L1 (2-acylglycerophosphotidate, n-C16:1) | 1-hexadec-9-enoyl-sn-glycerol 3-phosphate + H2O -> Glycerol 3-phosphate + H+ + Hexadecenoate (n-C16:1) | cytosol | 3.1.1.5 | IIK_RS15015 or IIK_RS00795 | -
glycerol-3-phosphate acyltransferase (C18:0) | Glycerol 3-phosphate + Octadecanoyl-ACP (n-C18:0ACP) -> 1-octadecanoyl-sn-glycerol 3-phosphate + acyl carrier protein | cytosol | 2.3.1.15 | (WP_000610858.1 or WP_000258966.1) or (IIK_RS05695 and IIK_RS06940) | -
stearoyl-1-acylglycerol-3-phosphate O-acyltransferase | 1-octadecanoyl-sn-glycerol 3-phosphate + Stearoyl-CoA (n-C18:0CoA) -> CoA + 1,2-dioctadecanoyl-sn-glycerol 3-phosphate | cytosol | 2.3.1.51 | WP_000616592.1 or IIK_RS13120 or WP_000277774.1 or IIK_RS23370 | -
CDP-diacylglycerol synthetase (n-C18:0) | CTP + H+ + 1,2-dioctadecanoyl-sn-glycerol 3-phosphate -> CDP-1,2-dioctadecanoylglycerol + Diphosphate | cytosol | 2.7.7.41 | IIK_RS05850 or WP_000813584.1 | -
Phosphatidylglycerol synthase (n-C18:0) | CDP-1,2-dioctadecanoylglycerol + Glycerol 3-phosphate -> CMP + H+ + Phosphatidylglycerophosphate (dioctadecanoyl, n-C18:0) | cytosol | 2.7.8.5 | IIK_RS06050 or WP_001052963.1 | -
phosphatidylglycerol phosphate phosphatase (n-C18:0) | H2O + Phosphatidylglycerophosphate (dioctadecanoyl, n-C18:0) -> Phosphatidylglycerol (dioctadecanoyl, n-C18:0) + phosphate | cytosol | 3.1.3.27 | WP_000665103.1 or (IIK_RS12785 or IIK_RS17680 or IIK_RS00785) | -
Phosphatidylserine syntase (n-C18:0) | CDP-1,2-dioctadecanoylglycerol + L-serine -> CMP + H+ + phosphatidylserine (dioctadecanoyl, n-C18:0) | cytosol | 2.7.8.8 | IIK_RS19335 or WP_001996837.1 or WP_000285422.1 or IIK_RS17035 | -
Phosphatidylserine decarboxylase (n-C18:0) | H+ + phosphatidylserine (dioctadecanoyl, n-C18:0) -> CO2 + phosphatidylethanolamine (dioctadecanoyl, n-C18:0) | cytosol | 4.1.1.65 | IIK_RS03065 or WP_001254995.1 | -
Phosphatidate phosphatase (n-C18:0) | H2O + 1,2-dioctadecanoyl-sn-glycerol 3-phosphate -> 1,2-Diacyl-sn-glycerol (dioctadecanoyl, n-C18:0) + phosphate | cytosol | 3.1.3.4 | - | -
diacylglycerol kinase (n-C18:0) | 1,2-Diacyl-sn-glycerol (dioctadecanoyl, n-C18:0) + ATP -> ADP + H+ + 1,2-dioctadecanoyl-sn-glycerol 3-phosphate | cytosol | 2.7.1.107 | WP_000085792.1 or WP_000977677.1 or WP_000715482.1 or IIK_RS03250 | -
1-octadecanoyl-sn-glycerol 3-phosphate O-acyltransferase (n-C18:0) | 1-octadecanoyl-sn-glycerol 3-phosphate + Octadecanoyl-ACP (n-C18:0ACP) -> acyl carrier protein + 1,2-dioctadecanoyl-sn-glycerol 3-phosphate | cytosol | 2.3.1.51 | WP_000616592.1 or IIK_RS23370 or WP_000277774.1 or IIK_RS13120 | -
Lysophospholipase L1 (2-acylglycerophosphotidate, n-C18:0) | 1-octadecanoyl-sn-glycerol 3-phosphate + H2O -> Glycerol 3-phosphate + H+ + octadecanoate (n-C18:0) | cytosol | 3.1.1.5 | IIK_RS00795 or IIK_RS15015 | -
glycerol-3-phosphate acyltransferase (C18:1) | Glycerol 3-phosphate + cis-octadec-11-enoyl-[acyl-carrier protein] (n-C18:1) -> 1-octadec-11-enoyl-sn-glycerol 3-phosphate + acyl carrier protein | cytosol | 2.3.1.15 | (WP_000610858.1 or WP_000258966.1) or (IIK_RS06940 and IIK_RS05695) | -
1-octadec-7-enoyl-sn-glycerol 3-phosphate O-acyltransferase (n-C18:1) | 1-octadec-11-enoyl-sn-glycerol 3-phosphate + cis-octadec-11-enoyl-[acyl-carrier protein] (n-C18:1) -> acyl carrier protein + 1,2-dioctadec-11-enoyl-sn-glycerol 3-phosphate | cytosol | 2.3.1.51 | IIK_RS13120 or WP_000277774.1 or IIK_RS23370 or WP_000616592.1 | -
CDP-diacylglycerol synthetase (n-C18:1) | CTP + H+ + 1,2-dioctadec-11-enoyl-sn-glycerol 3-phosphate -> CDP-1,2-dioctadec-11-enoylglycerol + Diphosphate | cytosol | 2.7.7.41 | IIK_RS05850 or WP_000813584.1 | -
Phosphatidylglycerol synthase (n-C18:1) | CDP-1,2-dioctadec-11-enoylglycerol + Glycerol 3-phosphate -> CMP + H+ + Phosphatidylglycerophosphate (dioctadec-11-enoyl, n-C18:1) | cytosol | 2.7.8.5 | IIK_RS06050 or WP_001052963.1 | -
phosphatidylglycerol phosphate phosphatase (n-C18:1) | H2O + Phosphatidylglycerophosphate (dioctadec-11-enoyl, n-C18:1) -> Phosphatidylglycerol (dioctadec-11-enoyl, n-C18:1) + phosphate | cytosol | 3.1.3.27 | WP_000665103.1 or (IIK_RS00785 or IIK_RS12785 or IIK_RS17680) | -
Phosphatidylserine syntase (n-C18:1) | CDP-1,2-dioctadec-11-enoylglycerol + L-serine -> CMP + H+ + phosphatidylserine (dioctadec-11-enoyl, n-C18:1) | cytosol | 2.7.8.8 | IIK_RS19335 or WP_001996837.1 or WP_000285422.1 or IIK_RS17035 | -
Phosphatidylserine decarboxylase (n-C18:1) | H+ + phosphatidylserine (dioctadec-11-enoyl, n-C18:1) -> CO2 + phosphatidylethanolamine (dioctadec-11-enoyl, n-C18:1) | cytosol | 4.1.1.65 | WP_001254995.1 or IIK_RS03065 | -
Lysophospholipase L1 (2-acylglycerophosphotidate, n-C18:1) | 1-octadec-11-enoyl-sn-glycerol 3-phosphate + H2O -> Glycerol 3-phosphate + H+ + octadecenoate (n-C18:1) | cytosol | 3.1.1.5 | IIK_RS00795 or IIK_RS15015 | -
anteisopentadecanoyl-glycerol-3-phosphate O-acyltransferase | fa4coa,Anteiso-C15:0 CoA Anteisopentadecanoyl-CoA + Glycerol 3-phosphate + H+ -> 1-anteisopentadecanoyl-sn-glycerol 3-phosphate (12-methyl-tetradecanoyl, anteiso-C15) + CoA | cytosol | 2.3.1.15 | (WP_000610858.1 or WP_000258966.1) or (IIK_RS06940 and IIK_RS05695) | -
anteisopentadecanoyl-1-acylglycerol-3-phosphate O-acyltransferase | 1-anteisopentadecanoyl-sn-glycerol 3-phosphate (12-methyl-tetradecanoyl, anteiso-C15) + fa4coa,Anteiso-C15:0 CoA Anteisopentadecanoyl-CoA -> CoA + H+ + 1,2-dianteisopentadecanoyl-sn-glycerol 3-phosphate (12-methyl-tetradecanoyl, anteiso-C15) | cytosol | 2.3.1.51 | WP_000616592.1 or IIK_RS23370 or WP_000277774.1 or IIK_RS13120 | -
anteisopentadecanoyl-phosphatidate cytidylyltransferase | CTP + H+ + 1,2-dianteisopentadecanoyl-sn-glycerol 3-phosphate (12-methyl-tetradecanoyl, anteiso-C15) -> CDP-1,2-dianteisopentadecanoylglycerol (12-methyl-tetradecanoyl, anteiso-C15) + Diphosphate | cytosol | 2.7.7.41 | IIK_RS05850 or WP_000813584.1 | -
anteisopentadecanoyl-CDPdiacylglycerolsn-glycerol-3-phosphate 3-phosphatidyltransferase | CDP-1,2-dianteisopentadecanoylglycerol (12-methyl-tetradecanoyl, anteiso-C15) + Glycerol 3-phosphate -> CMP + H+ + Phosphatidylglycerophosphate (12-methyl-tetradecanoyl, anteiso-C15) | cytosol | 2.7.8.5 | IIK_RS06050 or WP_001052963.1 | -
anteisopentadecanoyl-Phosphatidylglycerophosphate phosphohydrolase | H2O + Phosphatidylglycerophosphate (12-methyl-tetradecanoyl, anteiso-C15) -> Phosphatidylglycerol (12-methyl-tetradecanoyl, anteiso-C15) + phosphate | cytosol | 3.1.3.27 | WP_000665103.1 or (IIK_RS00785 or IIK_RS17680 or IIK_RS12785) | -
anteisopentadecanoyl-CDPdiacylglycerol-serine O-phosphatidyltransferase | CDP-1,2-dianteisopentadecanoylglycerol (12-methyl-tetradecanoyl, anteiso-C15) + L-serine -> CMP + H+ + Phosphatidylserine (12-methyl-tetradecanoyl, anteiso-C15) | cytosol | 2.7.8.8 | IIK_RS17035 or WP_000285422.1 or WP_001996837.1 or IIK_RS19335 | -
anteisopentadecanoyl-phosphatidylserine decarboxylase | H+ + Phosphatidylserine (12-methyl-tetradecanoyl, anteiso-C15) -> CO2 + Phosphatidylethanolamine (12-methyl-tetradecanoyl, anteiso-C15) | cytosol | 4.1.1.65 | IIK_RS03065 or WP_001254995.1 | -
anteisoheptadecanoyl-glycerol-3-phosphate O-acyltransferase | fa12coa,Anteiso-C17:0 CoA Anteisoheptadecanoyl-CoA + Glycerol 3-phosphate -> 1-anteisoheptadecanoyl-sn-glycerol 3-phosphate (14-methyl-hexadecanoyl, anteiso-C17) + CoA | cytosol | 2.3.1.15 | (WP_000258966.1 or WP_000610858.1) or (IIK_RS06940 and IIK_RS05695) | -
anteisoheptadecanoyl-1-acylglycerol-3-phosphate O-acyltransferase | 1-anteisoheptadecanoyl-sn-glycerol 3-phosphate (14-methyl-hexadecanoyl, anteiso-C17) + fa12coa,Anteiso-C17:0 CoA Anteisoheptadecanoyl-CoA -> CoA + 1,2-dianteisoheptadecanoyl-sn-glycerol 3-phosphate (14-methyl-hexadecanoyl, anteiso-C17) | cytosol | 2.3.1.51 | WP_000277774.1 or IIK_RS23370 or IIK_RS13120 or WP_000616592.1 | -
anteisoheptadecanoyl-phosphatidate cytidylyltransferase | CTP + H+ + 1,2-dianteisoheptadecanoyl-sn-glycerol 3-phosphate (14-methyl-hexadecanoyl, anteiso-C17) -> CDP-1,2-dianteisoheptadecanoylglycerol (14-methyl-hexadecanoyl, anteiso-C17) + Diphosphate | cytosol | 2.7.7.41 | IIK_RS05850 or WP_000813584.1 | -
anteisoheptadecanoyl-CDPdiacylglycerolsn-glycerol-3-phosphate 3-phosphatidyltransferase | CDP-1,2-dianteisoheptadecanoylglycerol (14-methyl-hexadecanoyl, anteiso-C17) + Glycerol 3-phosphate -> CMP + H+ + Phosphatidylglycerophosphate (14-methyl-hexadecanoyl, anteiso-C17) | cytosol | 2.7.8.5 | IIK_RS06050 or WP_001052963.1 | -
anteisoheptadecanoyl-Phosphatidylglycerophosphate phosphohydrolase | H2O + Phosphatidylglycerophosphate (14-methyl-hexadecanoyl, anteiso-C17) -> Phosphatidylglycerol (14-methyl-hexadecanoyl, anteiso-C17) + phosphate | cytosol | 3.1.3.27 | WP_000665103.1 or (IIK_RS00785 or IIK_RS12785 or IIK_RS17680) | -
anteisoheptadecanoyl-CDPdiacylglycerol-serine O-phosphatidyltransferase | CDP-1,2-dianteisoheptadecanoylglycerol (14-methyl-hexadecanoyl, anteiso-C17) + L-serine -> CMP + H+ + Phosphatidylserine (14-methyl-hexadecanoyl, anteiso-C17) | cytosol | 2.7.8.8 | IIK_RS17035 or IIK_RS19335 or WP_001996837.1 or WP_000285422.1 | -
anteisoheptadecanoyl-phosphatidylserine decarboxylase | H+ + Phosphatidylserine (14-methyl-hexadecanoyl, anteiso-C17) -> CO2 + Phosphatidylethanolamine (14-methyl-hexadecanoyl, anteiso-C17) | cytosol | 4.1.1.65 | WP_001254995.1 or IIK_RS03065 | -
anteisoheptadecanoyl-phosphatidic acid phosphatase | H2O + 1,2-dianteisoheptadecanoyl-sn-glycerol 3-phosphate (14-methyl-hexadecanoyl, anteiso-C17) -> 1,2-Dianteisoheptadecanoyl-sn-glycerol + phosphate | cytosol | 3.1.3.4 | - | -
anteisoheptadecanoyl-UDP-glucosyltransferase (monoglucosyl) | 1,2-Dianteisoheptadecanoyl-sn-glycerol + UDPglucose <-> H+ + Monoglucosyl-1,2 dianteisoheptadecanoylglycerol + UDP | cytosol | - | IIK_RS22035 | -
anteisoheptadecanoyl-UDP-glucosyltransferase (diglucosyl) | Monoglucosyl-1,2 dianteisoheptadecanoylglycerol + UDPglucose <-> Diglucosyl-1,2 dianteisoheptadecanoylglycerol + H+ + UDP | cytosol | - | IIK_RS22035 | -
anteisoheptadecanoyl-Diacylglycerol kinase | 1,2-Dianteisoheptadecanoyl-sn-glycerol + ATP -> ADP + H+ + 1,2-dianteisoheptadecanoyl-sn-glycerol 3-phosphate (14-methyl-hexadecanoyl, anteiso-C17) | cytosol | 2.7.1.107 | WP_000715482.1 or IIK_RS03250 or WP_000977677.1 or WP_000085792.1 | -
isotetradecanoyl-glycerol-3-phosphate O-acyltransferase | Glycerol 3-phosphate + H+ + fa1coa,Iso-C14:0 CoA Isotetradecanoyl-CoA -> 1-isotetradecanoyl-sn-glycerol 3-phosphate (12-methyl-tridecanoyl, iso-C14) + CoA | cytosol | 2.3.1.15 | (WP_000258966.1 or WP_000610858.1) or (IIK_RS05695 and IIK_RS06940) | -